Fatty acid biosynthesis - Pseudomonas aeruginosa YL84
KEGG pathway paeg00061
Organism: Pseudomonas aeruginosa YL84 (Prokaryotes > Bacteria > other Gammaproteobacteria > Pseudomonas)
Derived from the reference map by orthology, which does not show that the pathway is active here.
Class: Metabolism > Lipid metabolism

Fatty acid biosynthesis, elongation (module M00083, complete in this genome):
(1) Acetyl-[acyl-carrier protein] + Malonyl-[acyl-carrier protein] => Acetoacetyl-[acp]. Acetyl-[acyl-carrier protein] + Malonyl-[acyl-carrier protein] <=> Acetoacetyl-[acp] + CO2 + Acyl-carrier protein (R04355, EC 2.3.1.179, 2.3.1.41). Catalysed by 3-oxoacyl-[acyl-carrier-protein] synthase I: AI22_16010, AI22_03390; 3-oxoacyl-[acyl-carrier-protein] synthase II: AI22_23300, AI22_15540.
(2) Acetoacetyl-[acp] <=> (3R)-3-Hydroxybutanoyl-[acyl-carrier protein]. (3R)-3-Hydroxybutanoyl-[acyl-carrier protein] + NADP+ <=> Acetoacetyl-[acp] + NADPH + H+ (R04533, EC 1.1.1.100). Catalysed by 3-oxoacyl-[acyl-carrier protein] reductase: AI22_02975, AI22_07985, fabG (AI22_10210), fabG (AI22_23310), AI22_29230, AI22_14905, AI22_04170.
(3) (3R)-3-Hydroxybutanoyl-[acyl-carrier protein] <=> But-2-enoyl-[acyl-carrier protein]. (3R)-3-Hydroxybutanoyl-[acyl-carrier protein] <=> But-2-enoyl-[acyl-carrier protein] + H2O (R04428, EC 4.2.1.59). Catalysed by 3-hydroxyacyl-[acyl-carrier protein] dehydratase / trans-2-decenoyl-[acyl-carrier protein] isomerase: AI22_16015; 3-hydroxyacyl-[acyl-carrier-protein] dehydratase: AI22_26720.
(4) But-2-enoyl-[acyl-carrier protein] <=> Butyryl-[acp]. Butyryl-[acp] + NAD+ <=> But-2-enoyl-[acyl-carrier protein] + NADH + H+ (R04429, EC 1.3.1.9). Catalysed by enoyl-[acyl-carrier protein] reductase I: AI22_17060; enoyl-[acyl-carrier protein] reductase / trans-2-enoyl-CoA reductase (NAD+): AI22_23225. Alternatively: Butyryl-[acp] + NADP+ <=> But-2-enoyl-[acyl-carrier protein] + NADPH + H+ (R04430, EC 1.3.1.10). Catalysed by enoyl-[acyl-carrier protein] reductase I: AI22_17060.
(5) Butyryl-[acp] + Malonyl-[acyl-carrier protein] => 3-Oxohexanoyl-[acp]. Butyryl-[acp] + Malonyl-[acyl-carrier protein] <=> 3-Oxohexanoyl-[acp] + CO2 + Acyl-carrier protein (R04952, EC 2.3.1.179, 2.3.1.41). Catalysed by 3-oxoacyl-[acyl-carrier-protein] synthase I: AI22_16010, AI22_03390; 3-oxoacyl-[acyl-carrier-protein] synthase II: AI22_23300, AI22_15540.
(6) 3-Oxohexanoyl-[acp] <=> (3R)-3-Hydroxyhexanoyl-[acyl-carrier protein]. (3R)-3-Hydroxyhexanoyl-[acyl-carrier protein] + NADP+ <=> 3-Oxohexanoyl-[acp] + NADPH + H+ (R04953, EC 1.1.1.100). Catalysed by 3-oxoacyl-[acyl-carrier protein] reductase: AI22_02975, AI22_07985, fabG, AI22_29230, AI22_14905, AI22_04170.
(7) (3R)-3-Hydroxyhexanoyl-[acyl-carrier protein] <=> trans-Hex-2-enoyl-[acp]. (3R)-3-Hydroxyhexanoyl-[acyl-carrier protein] <=> trans-Hex-2-enoyl-[acp] + H2O (R04954, EC 4.2.1.59). Catalysed by 3-hydroxyacyl-[acyl-carrier protein] dehydratase / trans-2-decenoyl-[acyl-carrier protein] isomerase: AI22_16015; 3-hydroxyacyl-[acyl-carrier-protein] dehydratase: AI22_26720.
(8) trans-Hex-2-enoyl-[acp] <=> Hexanoyl-[acp]. Hexanoyl-[acp] + NAD+ <=> trans-Hex-2-enoyl-[acp] + NADH + H+ (R04955, EC 1.3.1.9). Catalysed by enoyl-[acyl-carrier protein] reductase I: AI22_17060; enoyl-[acyl-carrier protein] reductase / trans-2-enoyl-CoA reductase (NAD+): AI22_23225. Alternatively: Hexanoyl-[acp] + NADP+ <=> trans-Hex-2-enoyl-[acp] + NADPH + H+ (R04956, EC 1.3.1.10). Catalysed by enoyl-[acyl-carrier protein] reductase I: AI22_17060.
(9) Hexanoyl-[acp] + Malonyl-[acyl-carrier protein] => 3-Oxooctanoyl-[acp]. Hexanoyl-[acp] + Malonyl-[acyl-carrier protein] <=> 3-Oxooctanoyl-[acp] + CO2 + Acyl-carrier protein (R04957, EC 2.3.1.179, 2.3.1.41). Catalysed by 3-oxoacyl-[acyl-carrier-protein] synthase I: AI22_16010, AI22_03390; 3-oxoacyl-[acyl-carrier-protein] synthase II: AI22_23300, AI22_15540.
(10) 3-Oxooctanoyl-[acp] <=> (3R)-3-Hydroxyoctanoyl-[acyl-carrier protein]. (3R)-3-Hydroxyoctanoyl-[acyl-carrier protein] + NADP+ <=> 3-Oxooctanoyl-[acp] + NADPH + H+ (R04536, EC 1.1.1.100). Catalysed by 3-oxoacyl-[acyl-carrier protein] reductase: AI22_02975, AI22_07985, fabG, AI22_29230, AI22_14905, AI22_04170.
(11) (3R)-3-Hydroxyoctanoyl-[acyl-carrier protein] <=> trans-Oct-2-enoyl-[acp]. (3R)-3-Hydroxyoctanoyl-[acyl-carrier protein] <=> trans-Oct-2-enoyl-[acp] + H2O (R04537, EC 4.2.1.59). Catalysed by 3-hydroxyacyl-[acyl-carrier protein] dehydratase / trans-2-decenoyl-[acyl-carrier protein] isomerase: AI22_16015; 3-hydroxyacyl-[acyl-carrier-protein] dehydratase: AI22_26720.
(12) trans-Oct-2-enoyl-[acp] <=> Octanoyl-[acp]. Octanoyl-[acp] + NAD+ <=> trans-Oct-2-enoyl-[acp] + NADH + H+ (R04958, EC 1.3.1.9). Catalysed by enoyl-[acyl-carrier protein] reductase I: AI22_17060; enoyl-[acyl-carrier protein] reductase / trans-2-enoyl-CoA reductase (NAD+): AI22_23225. Alternatively: Octanoyl-[acp] + NADP+ <=> trans-Oct-2-enoyl-[acp] + NADPH + H+ (R04959, EC 1.3.1.10). Catalysed by enoyl-[acyl-carrier protein] reductase I: AI22_17060.
(13) Octanoyl-[acp] + Malonyl-[acyl-carrier protein] => 3-Oxodecanoyl-[acp]. Octanoyl-[acp] + Malonyl-[acyl-carrier protein] <=> 3-Oxodecanoyl-[acp] + CO2 + Acyl-carrier protein (R04960, EC 2.3.1.179, 2.3.1.41). Catalysed by 3-oxoacyl-[acyl-carrier-protein] synthase I: AI22_16010, AI22_03390; 3-oxoacyl-[acyl-carrier-protein] synthase II: AI22_23300, AI22_15540.
(14) 3-Oxodecanoyl-[acp] <=> (3R)-3-Hydroxydecanoyl-[acyl-carrier protein]. (3R)-3-Hydroxydecanoyl-[acyl-carrier protein] + NADP+ <=> 3-Oxodecanoyl-[acp] + NADPH (R04534, EC 1.1.1.100). Catalysed by 3-oxoacyl-[acyl-carrier protein] reductase: AI22_02975, AI22_07985, fabG, AI22_29230, AI22_14905, AI22_04170.
(15) (3R)-3-Hydroxydecanoyl-[acyl-carrier protein] <=> trans-Dec-2-enoyl-[acp]. (3R)-3-Hydroxydecanoyl-[acyl-carrier protein] <=> trans-Dec-2-enoyl-[acp] + H2O (R04535, EC 4.2.1.59). Catalysed by 3-hydroxyacyl-[acyl-carrier protein] dehydratase / trans-2-decenoyl-[acyl-carrier protein] isomerase: AI22_16015; 3-hydroxyacyl-[acyl-carrier-protein] dehydratase: AI22_26720.
(16) trans-Dec-2-enoyl-[acp] <=> Decanoyl-[acp]. Decanoyl-[acp] + NAD+ <=> trans-Dec-2-enoyl-[acp] + NADH + H+ (R04961, EC 1.3.1.9). Catalysed by enoyl-[acyl-carrier protein] reductase I: AI22_17060; enoyl-[acyl-carrier protein] reductase / trans-2-enoyl-CoA reductase (NAD+): AI22_23225. Alternatively: Decanoyl-[acp] + NADP+ <=> trans-Dec-2-enoyl-[acp] + NADPH + H+ (R04962, EC 1.3.1.10). Catalysed by enoyl-[acyl-carrier protein] reductase I: AI22_17060.
(17) Decanoyl-[acp] + Malonyl-[acyl-carrier protein] => 3-Oxododecanoyl-[acp]. Decanoyl-[acp] + Malonyl-[acyl-carrier protein] <=> 3-Oxododecanoyl-[acp] + CO2 + Acyl-carrier protein (R04963, EC 2.3.1.179, 2.3.1.41). Catalysed by 3-oxoacyl-[acyl-carrier-protein] synthase I: AI22_16010, AI22_03390; 3-oxoacyl-[acyl-carrier-protein] synthase II: AI22_23300, AI22_15540.
(18) 3-Oxododecanoyl-[acp] <=> (3R)-3-Hydroxydodecanoyl-[acyl-carrier protein]. (3R)-3-Hydroxydodecanoyl-[acyl-carrier protein] + NADP+ <=> 3-Oxododecanoyl-[acp] + NADPH + H+ (R04964, EC 1.1.1.100). Catalysed by 3-oxoacyl-[acyl-carrier protein] reductase: AI22_02975, AI22_07985, fabG, AI22_29230, AI22_14905, AI22_04170.
(19) (3R)-3-Hydroxydodecanoyl-[acyl-carrier protein] <=> trans-Dodec-2-enoyl-[acp]. (3R)-3-Hydroxydodecanoyl-[acyl-carrier protein] <=> trans-Dodec-2-enoyl-[acp] + H2O (R04965, EC 4.2.1.59). Catalysed by 3-hydroxyacyl-[acyl-carrier protein] dehydratase / trans-2-decenoyl-[acyl-carrier protein] isomerase: AI22_16015; 3-hydroxyacyl-[acyl-carrier-protein] dehydratase: AI22_26720.
(20) trans-Dodec-2-enoyl-[acp] <=> Dodecanoyl-[acyl-carrier protein]. Dodecanoyl-[acyl-carrier protein] + NAD+ <=> trans-Dodec-2-enoyl-[acp] + NADH + H+ (R04724, EC 1.3.1.9). Catalysed by enoyl-[acyl-carrier protein] reductase I: AI22_17060; enoyl-[acyl-carrier protein] reductase / trans-2-enoyl-CoA reductase (NAD+): AI22_23225. Alternatively: Dodecanoyl-[acyl-carrier protein] + NADP+ <=> trans-Dodec-2-enoyl-[acp] + NADPH + H+ (R04725, EC 1.3.1.10). Catalysed by enoyl-[acyl-carrier protein] reductase I: AI22_17060.
(21) Dodecanoyl-[acyl-carrier protein] + Malonyl-[acyl-carrier protein] => 3-Oxotetradecanoyl-[acp]. Dodecanoyl-[acyl-carrier protein] + Malonyl-[acyl-carrier protein] <=> 3-Oxotetradecanoyl-[acp] + CO2 + Acyl-carrier protein (R04726, EC 2.3.1.179, 2.3.1.41). Catalysed by 3-oxoacyl-[acyl-carrier-protein] synthase I: AI22_16010, AI22_03390; 3-oxoacyl-[acyl-carrier-protein] synthase II: AI22_23300, AI22_15540.
(22) 3-Oxotetradecanoyl-[acp] <=> (3R)-3-Hydroxytetradecanoyl-[acyl-carrier protein]. (3R)-3-Hydroxytetradecanoyl-[acyl-carrier protein] + NADP+ <=> 3-Oxotetradecanoyl-[acp] + NADPH + H+ (R04566, EC 1.1.1.100). Catalysed by 3-oxoacyl-[acyl-carrier protein] reductase: AI22_02975, AI22_07985, fabG, AI22_29230, AI22_14905, AI22_04170.
(23) (3R)-3-Hydroxytetradecanoyl-[acyl-carrier protein] <=> trans-Tetradec-2-enoyl-[acp]. (3R)-3-Hydroxytetradecanoyl-[acyl-carrier protein] <=> trans-Tetradec-2-enoyl-[acp] + H2O (R04568, EC 4.2.1.59). Catalysed by 3-hydroxyacyl-[acyl-carrier protein] dehydratase / trans-2-decenoyl-[acyl-carrier protein] isomerase: AI22_16015; 3-hydroxyacyl-[acyl-carrier-protein] dehydratase: AI22_26720.
(24) trans-Tetradec-2-enoyl-[acp] <=> Tetradecanoyl-[acp]. Tetradecanoyl-[acp] + NAD+ <=> trans-Tetradec-2-enoyl-[acp] + NADH + H+ (R04966, EC 1.3.1.9). Catalysed by enoyl-[acyl-carrier protein] reductase I: AI22_17060; enoyl-[acyl-carrier protein] reductase / trans-2-enoyl-CoA reductase (NAD+): AI22_23225. Alternatively: Tetradecanoyl-[acp] + NADP+ <=> trans-Tetradec-2-enoyl-[acp] + NADPH + H+ (R04967, EC 1.3.1.10). Catalysed by enoyl-[acyl-carrier protein] reductase I: AI22_17060.
(25) Tetradecanoyl-[acp] + Malonyl-[acyl-carrier protein] => 3-Oxohexadecanoyl-[acp]. Tetradecanoyl-[acp] + Malonyl-[acyl-carrier protein] <=> 3-Oxohexadecanoyl-[acp] + CO2 + Acyl-carrier protein (R04968, EC 2.3.1.179, 2.3.1.41). Catalysed by 3-oxoacyl-[acyl-carrier-protein] synthase I: AI22_16010, AI22_03390; 3-oxoacyl-[acyl-carrier-protein] synthase II: AI22_23300, AI22_15540.
(26) 3-Oxohexadecanoyl-[acp] <=> (3R)-3-Hydroxypalmitoyl-[acyl-carrier protein]. (3R)-3-Hydroxypalmitoyl-[acyl-carrier protein] + NADP+ <=> 3-Oxohexadecanoyl-[acp] + NADPH + H+ (R04543, EC 1.1.1.100). Catalysed by 3-oxoacyl-[acyl-carrier protein] reductase: AI22_02975, AI22_07985, fabG, AI22_29230, AI22_14905, AI22_04170.
(27) (3R)-3-Hydroxypalmitoyl-[acyl-carrier protein] <=> trans-Hexadec-2-enoyl-[acp]. (3R)-3-Hydroxypalmitoyl-[acyl-carrier protein] <=> trans-Hexadec-2-enoyl-[acp] + H2O (R04544, EC 4.2.1.59). Catalysed by 3-hydroxyacyl-[acyl-carrier protein] dehydratase / trans-2-decenoyl-[acyl-carrier protein] isomerase: AI22_16015; 3-hydroxyacyl-[acyl-carrier-protein] dehydratase: AI22_26720.
(28) trans-Hexadec-2-enoyl-[acp] <=> Hexadecanoyl-[acp]. Hexadecanoyl-[acp] + NAD+ <=> trans-Hexadec-2-enoyl-[acp] + NADH + H+ (R04969, EC 1.3.1.9). Catalysed by enoyl-[acyl-carrier protein] reductase I: AI22_17060; enoyl-[acyl-carrier protein] reductase / trans-2-enoyl-CoA reductase (NAD+): AI22_23225. Alternatively: Hexadecanoyl-[acp] + NADP+ <=> trans-Hexadec-2-enoyl-[acp] + NADPH + H+ (R04970, EC 1.3.1.10). Catalysed by enoyl-[acyl-carrier protein] reductase I: AI22_17060.

Fatty acid biosynthesis, initiation (module M00082, complete in this genome):
(1) Acetyl-CoA <=> Malonyl-CoA. ATP + Acetyl-CoA + HCO3- <=> ADP + Orthophosphate + Malonyl-CoA (R00742, EC 6.4.1.2). Catalysed by acetyl-CoA carboxylase, biotin carboxylase subunit: AI22_07655, AI22_01405; acetyl-CoA carboxylase carboxyl transferase subunit alpha: AI22_26690; acetyl-CoA carboxylase carboxyl transferase subunit beta: AI22_24060; acetyl-CoA carboxylase biotin carboxyl carrier protein: AI22_07660, AI22_01410.
(2) Malonyl-CoA => Malonyl-[acyl-carrier protein]. Malonyl-CoA + Acyl-carrier protein <=> CoA + Malonyl-[acyl-carrier protein] (R01626, EC 2.3.1.39). Catalysed by [acyl-carrier-protein] S-malonyltransferase: AI22_23315.
(3) From the substrate of step 1: Acetyl-CoA => Acetyl-[acyl-carrier protein]. Reaction R01624. No gene is listed for this step.
(4) Acetyl-[acyl-carrier protein] + Malonyl-[acyl-carrier protein] => Acetoacetyl-[acp]. Reaction R04355 (AI22_16010, AI22_03390, AI22_23300, AI22_15540), as in step 1 of module M00083.
- Alternative to steps 3-4: Acetyl-CoA + Malonyl-[acyl-carrier protein] => Acetoacetyl-[acp]. Acetyl-CoA + Malonyl-[acyl-carrier protein] <=> Acetoacetyl-[acp] + CoA + CO2 (R10707, EC 2.3.1.180). Catalysed by 3-oxoacyl-[acyl-carrier-protein] synthase III: AI22_13445, AI22_25205; acetoacetyl-[acyl-carrier protein] synthase: AI22_05990.

Further reactions:
- Hexadecanoic acid => Palmitoyl-CoA. ATP + Hexadecanoic acid + CoA <=> AMP + Palmitoyl-CoA + Diphosphate (R01280, EC 6.2.1.3). Catalysed by long-chain-fatty-acid---CoA ligase: AI22_25020, AI22_25025, AI22_16050.
- Acyl-[acyl-carrier protein] + Malonyl-[acyl-carrier protein] => 3-Oxoacyl-[acyl-carrier protein]. Acyl-[acyl-carrier protein] + Malonyl-[acyl-carrier protein] <=> 3-Oxoacyl-[acyl-carrier protein] + CO2 + Acyl-carrier protein (R02768, EC 2.3.1.179, 2.3.1.41). Catalysed by 3-oxoacyl-[acyl-carrier-protein] synthase I: AI22_16010, AI22_03390; 3-oxoacyl-[acyl-carrier-protein] synthase II: AI22_23300, AI22_15540.
- 3-Oxoacyl-[acyl-carrier protein] <=> (3R)-3-Hydroxyacyl-[acyl-carrier protein]. (3R)-3-Hydroxyacyl-[acyl-carrier protein] + NADP+ <=> 3-Oxoacyl-[acyl-carrier protein] + NADPH + H+ (R02767, EC 1.1.1.100). Catalysed by 3-oxoacyl-[acyl-carrier protein] reductase: AI22_02975, AI22_07985, fabG, AI22_29230, AI22_14905, AI22_04170.
- (3R)-3-Hydroxyacyl-[acyl-carrier protein] <=> trans-2,3-Dehydroacyl-[acyl-carrier protein]. (3R)-3-Hydroxyacyl-[acyl-carrier protein] <=> trans-2,3-Dehydroacyl-[acyl-carrier protein] + H2O (R10208, EC 4.2.1.59). Catalysed by 3-hydroxyacyl-[acyl-carrier protein] dehydratase / trans-2-decenoyl-[acyl-carrier protein] isomerase: AI22_16015; 3-hydroxyacyl-[acyl-carrier-protein] dehydratase: AI22_26720.
- trans-2,3-Dehydroacyl-[acyl-carrier protein] <=> Acyl-[acyl-carrier protein]. Acyl-[acyl-carrier protein] + NAD+ <=> trans-2,3-Dehydroacyl-[acyl-carrier protein] + NADH + H+ (R01403, EC 1.3.1.9). Catalysed by enoyl-[acyl-carrier protein] reductase I: AI22_17060; enoyl-[acyl-carrier protein] reductase / trans-2-enoyl-CoA reductase (NAD+): AI22_23225.
- trans-2,3-Dehydroacyl-[acyl-carrier protein] <=> Acyl-[acyl-carrier protein]. Acyl-[acyl-carrier protein] + NADP+ <=> trans-2,3-Dehydroacyl-[acyl-carrier protein] + NADPH + H+ (R01404, EC 1.3.1.10). Catalysed by enoyl-[acyl-carrier protein] reductase I: AI22_17060.
- Hexadecanoyl-[acp] + Malonyl-[acyl-carrier protein] => 3-Oxostearoyl-[acp]. Hexadecanoyl-[acp] + Malonyl-[acyl-carrier protein] <=> 3-Oxostearoyl-[acp] + Acyl-carrier protein + CO2 (R07762, EC 2.3.1.179, 2.3.1.41). Catalysed by 3-oxoacyl-[acyl-carrier-protein] synthase I: AI22_16010, AI22_03390; 3-oxoacyl-[acyl-carrier-protein] synthase II: AI22_23300, AI22_15540.
- 3-Oxostearoyl-[acp] <=> (3R)-3-Hydroxyoctadecanoyl-[acyl-carrier protein]. 3-Oxostearoyl-[acp] + NADPH + H+ <=> (3R)-3-Hydroxyoctadecanoyl-[acyl-carrier protein] + NADP+ (R07763, EC 1.1.1.100). Catalysed by 3-oxoacyl-[acyl-carrier protein] reductase: AI22_02975, AI22_07985, fabG, AI22_29230, AI22_14905, AI22_04170.
- (3R)-3-Hydroxyoctadecanoyl-[acyl-carrier protein] <=> (2E)-Octadecenoyl-[acp]. (3R)-3-Hydroxyoctadecanoyl-[acyl-carrier protein] <=> (2E)-Octadecenoyl-[acp] + H2O (R07764, EC 2.3.1.-, 4.2.1.-). Catalysed by 3-hydroxyacyl-[acyl-carrier-protein] dehydratase: AI22_26720.
- (2E)-Octadecenoyl-[acp] <=> Octadecanoyl-[acyl-carrier protein]. (2E)-Octadecenoyl-[acp] + NADH + H+ <=> Octadecanoyl-[acyl-carrier protein] + NAD+ (R07765, EC 1.3.1.9). Catalysed by enoyl-[acyl-carrier protein] reductase I: AI22_17060.
- trans-Dec-2-enoyl-[acp] <=> cis-Dec-3-enoyl-[acp] (R07639, EC 5.3.3.14). Catalysed by 3-hydroxyacyl-[acyl-carrier protein] dehydratase / trans-2-decenoyl-[acyl-carrier protein] isomerase: AI22_16015.
- Long-chain fatty acid => Long-chain acyl-CoA. ATP + Long-chain fatty acid + CoA <=> AMP + Diphosphate + Long-chain acyl-CoA (R00390, EC 6.2.1.3). Catalysed by long-chain-fatty-acid---CoA ligase: AI22_25020, AI22_25025, AI22_16050.

Other genes on the map:
- acpP (AI22_23305): acyl carrier protein [K02078]
- AI22_25210: acyl carrier protein [K02078]
- acpP (AI22_17390): acyl carrier protein [K02078]

Modules complete in this genome:
- beta-Oxidation, acyl-CoA synthesis (M00086)
- Fatty acid biosynthesis, initiation (M00082)
- Fatty acid biosynthesis, elongation (M00083)
